Pentose phosphate pathway in an organism or community that the file does not name
Subsystem of LrGG_Model (egreen18/LrGG_GEM), a genome-scale metabolic model of an organism or community that the file does not name. It holds 11 reactions and 15 genes.
The model file names no subsystems; reactions are grouped by the subsystem or pathway that their identifiers have in BiGG, VMH, KEGG or MetaCyc, so a group may be only a fragment of its pathway.

- 2-Dehydro-3-deoxy-D-gluconate 6-phosphate => Pyruvate + Glyceraldehyde 3-phosphate in the cytosol. 2-dehydro-3-deoxy-phosphogluconate aldolase (EC 4.1.2.55), encoded by lcl_NC_013198_1_prot_WP_005686535_1_2596 or lcl_NC_013198_1_prot_WP_005687550_1_55. BioCyc: META:KDPGALDOL-RXN
BioPath Reaction: RXN01469
MetaNetX (MNX) Equation: MNXR55318
KEGG Reaction: R05605
RHEA: 17089;17090;17091;17092
UniPathway Reaction: UCR05605;UER00829
- Glyceraldehyde 3-phosphate + Sedoheptulose 7-phosphate <=> D-Fructose 6-phosphate + D-Erythrose 4-phosphate in the cytosol. Transaldolase (EC 2.2.1.2), encoded by lcl_NC_013198_1_prot_WP_005687742_1_2643 or lcl_NC_013198_1_prot_WP_005714910_1_411 or lcl_NC_013198_1_prot_WP_014569058_1_391. MetaNetX (MNX) Equation: MNXR84303
KEGG Reaction: R08575
- Sedoheptulose 1,7-bisphosphate <=> Dihydroxyacetone phosphate + D-Erythrose 4-phosphate in the cytosol. Sedoheptulose 1,7-bisphosphate D-glyceraldehyde-3-phosphate-lyase (EC 4.1.2.13), encoded by lcl_NC_013198_1_prot_WP_005688039_1_198. BioCyc: META:SEDOBISALDOL-RXN
BioPath Reaction: RXN00156
MetaNetX (MNX) Equation: MNXR2186
RHEA: 30167;30168;30169;30170
KEGG Reaction: R01829
- D-Erythrose 4-phosphate + D-Xylulose 5-phosphate <=> D-Fructose 6-phosphate + Glyceraldehyde 3-phosphate in the cytosol. Transketolase (EC 2.2.1.1), encoded by lcl_NC_013198_1_prot_WP_014569064_1_398 and lcl_NC_013198_1_prot_WP_014569065_1_399. MetaNetX (MNX) Equation: MNXR84331
KEGG Reaction: R01067
- Alpha-D-Ribose 5-phosphate + D-Xylulose 5-phosphate <=> Glyceraldehyde 3-phosphate + Sedoheptulose 7-phosphate in the cytosol. Transketolase (EC 2.2.1.1), encoded by lcl_NC_013198_1_prot_WP_014569064_1_398 and lcl_NC_013198_1_prot_WP_014569065_1_399. BioPath Reaction: RXN01131
MetaNetX (MNX) Equation: MNXR69977
- NADP+ + D-Glucose 6-phosphate <=> H+ + NADPH + 6-phospho-D-glucono-1,5-lactone in the cytosol. Glucose 6-phosphate dehydrogenase (EC 1.1.1.49), encoded by lcl_NC_013198_1_prot_WP_005685510_1_742. BioCyc: META:RXN-14819
MetaNetX (MNX) Equation: MNXR69082
KEGG Reaction: R00835
RHEA: 15841;15842;15843;15844
UniPathway Reaction: UCR00835;UER00408
- H2O + 6-phospho-D-glucono-1,5-lactone => H+ + 6-Phospho-D-gluconate in the cytosol. 6-phosphogluconolactonase (EC 3.1.1.31), encoded by lcl_NC_013198_1_prot_WP_014569342_1_832. BioCyc: META:6PGLUCONOLACT-RXN
BioPath Reaction: RXN00892
MetaNetX (MNX) Equation: MNXR4190
KEGG Reaction: R02035
RHEA: 12556;12557;12558;12559
UniPathway Reaction: UCR02035;UER00409
- NADP+ + 6-Phospho-D-gluconate => NADPH + CO2 + D-Ribulose 5-phosphate in the cytosol. Phosphogluconate dehydrogenase (EC 1.1.1.44), encoded by lcl_NC_013198_1_prot_WP_005684446_1_1689 or lcl_NC_013198_1_prot_WP_076638889_1_279. BioCyc: META:6PGLUCONDEHYDROG-RXN;META:RXN-9952
BioPath Reaction: RXN01411
MetaNetX (MNX) Equation: MNXR2793
KEGG Reaction: R01528
RHEA: 10116;10117;10118;10119
UniPathway Reaction: UCR01528;UER00410
- D-Ribulose 5-phosphate <=> D-Xylulose 5-phosphate in the cytosol. Ribulose 5-phosphate 3-epimerase (EC 5.1.3.1), encoded by lcl_NC_013198_1_prot_WP_005684370_1_1628. BioCyc: META:RIBULP3EPIM-RXN
BioPath Reaction: RXN00191
MetaNetX (MNX) Equation: MNXR4653
KEGG Reaction: R01529
RHEA: 13677;13678;13679;13680
UniPathway Reaction: UCR01529;UER00411
- Alpha-D-Ribose 5-phosphate <=> D-Ribulose 5-phosphate in the cytosol. Ribose-5-phosphate isomerase (EC 5.3.1.6), encoded by lcl_NC_013198_1_prot_WP_005688260_1_2626. BioPath Reaction: RXN00196
MetaNetX (MNX) Equation: MNXR69867
- D-Glucose 6-phosphate <=> Beta D glucose 6 phosphate in the cytosol. Glucose 6 phosphate isomerase (EC 5.3.1.9), encoded by lcl_NC_013198_1_prot_WP_005685831_1_1043. MetaNetX (MNX) Equation: MNXR69084

Genes: lcl_NC_013198_1_prot_WP_005686535_1_2596, lcl_NC_013198_1_prot_WP_005687550_1_55, lcl_NC_013198_1_prot_WP_005688039_1_198, lcl_NC_013198_1_prot_WP_005685510_1_742, lcl_NC_013198_1_prot_WP_005685831_1_1043, lcl_NC_013198_1_prot_WP_005684446_1_1689, lcl_NC_013198_1_prot_WP_076638889_1_279, lcl_NC_013198_1_prot_WP_014569342_1_832, lcl_NC_013198_1_prot_WP_005684370_1_1628, lcl_NC_013198_1_prot_WP_005688260_1_2626, lcl_NC_013198_1_prot_WP_005687742_1_2643, lcl_NC_013198_1_prot_WP_005714910_1_411, lcl_NC_013198_1_prot_WP_014569058_1_391, lcl_NC_013198_1_prot_WP_014569064_1_398, lcl_NC_013198_1_prot_WP_014569065_1_399